Unassigned in Cutibacterium acnes HL082PA2
Subsystem of AGORA2 Cutibacterium acnes HL082PA2, a genome-scale metabolic model of Cutibacterium acnes HL082PA2, version 2.01. It holds 5 reactions and 17 genes.

1. Propanoate:CoA ligase (AMP-forming) irreversible (r0318i)
   ATP + H+ + Propionate => Propinol adenylate + Diphosphate  (cytosol)
   Genes: HMPREF9619_RS07215

2. Propinol Adenylate:Coa Ligase (AMP-Forming) Ec:6.2.1.17 Ec:6.2.1.1 (r0220)
   Propinol adenylate + CoA <=> AMP + H+ + Propanoyl-CoA  (cytosol)
   Genes: HMPREF9619_RS07215
   MetaNetX MNXR5630

3. ATP:(R)-Glycerate 3-Phosphotransferase Ec:2.7.1.31 (r0339)
   ATP + D-glycerate => 3-Phospho-D-glycerate + ADP + H+  (cytosol)
   Genes: HMPREF9619_RS06210 or HMPREF9619_RS12820 or HMPREF9619_RS0111125 or HMPREF9619_RS11975 or HMPREF9619_RS09085 or HMPREF9619_RS02595 or HMPREF9619_RS04015 or HMPREF9619_RS09305 or WP_075260071.1 or HMPREF9619_RS02780 or HMPREF9619_RS12445 or HMPREF9619_RS08105 or HMPREF9619_RS03545 or HMPREF9619_RS12055 or HMPREF9619_RS12175
   MetaNetX MNXR2756

4. Isocitrate:NADP+ Oxidoreductase (Decarboxylating) Ec:1.1.1.42 (r0422)
   Isocitrate + NADP+ <=> oxalatosuccinate(3-) + H+ + NADPH  (cytosol)
   Genes: HMPREF9619_RS00480
   KEGG R01899; MetaNetX MNXR105340

5. Oxalosuccinate:NADP+ Oxidoreductase (Decarboxylating) Ec:1.1.1.42 (r0082)
   oxalatosuccinate(3-) + H+ => 2-Oxoglutarate + CO2  (cytosol)
   Genes: HMPREF9619_RS00480
   KEGG R00268; MetaNetX MNXR105305

Genes: HMPREF9619_RS00480, HMPREF9619_RS07215, HMPREF9619_RS06210, HMPREF9619_RS12820, HMPREF9619_RS0111125, HMPREF9619_RS11975, HMPREF9619_RS09085, HMPREF9619_RS02595, HMPREF9619_RS04015, HMPREF9619_RS09305, WP_075260071.1, HMPREF9619_RS02780, HMPREF9619_RS12445, HMPREF9619_RS08105, HMPREF9619_RS03545, HMPREF9619_RS12055, HMPREF9619_RS12175